GCA_029023865.1 (dienerlab/2026_strain_course): CDP-diacylglycerol biosynthesis I
Organism: an organism or community that the file does not name
34 reactions and 2 genes.

reaction | equation | compartment | EC | gene rule | PMID
rxn00611_c0: sn-Glycerol-3-phosphate:NAD+ 2-oxidoreductase | H+ + NADH + Glycerone-phosphate → NAD + Glycerol-3-phosphate | cytosol | 1.1.1.94 | CP118969_1_1429 | -
rxn00612_c0: sn-Glycerol-3-phosphate:NADP+ 2-oxidoreductase | H+ + NADPH + Glycerone-phosphate → NADP + Glycerol-3-phosphate | cytosol | 1.1.1.94 | CP118969_1_1429 | -
rxn06141_c0: Acyl-CoA:2-acyl-sn-glycerol-3-phosphate O-acyltransferase | Acyl-CoA + 2-Acyl-sn-glycerol 3-phosphate → H+ + CoA + 1,2-diacyl-sn-glycerol 3-phosphate | cytosol | 2.3.1.51 | CP118969_1_122 | -
rxn06043_c0: CTP:phosphatidate cytidyltransferase | CTP + 1,2-diacyl-sn-glycerol 3-phosphate ⇌ PPi + H+ + CDP-diacylglycerol | cytosol | 2.7.7.41 | - | -
rxn08083_c0: 1-tetradecanoyl-sn-glycerol 3-phosphate O-acyltransferase (n-C12:0) | H+ + Dodecanoyl-ACP + 1-dodecanoyl-sn-glycerol 3-phosphate → ACP + 1,2-didodecanoyl-sn-glycerol 3-phosphate | cytosol | 2.3.1.51 | CP118969_1_122 | -
rxn08084_c0: 1-tetradecanoyl-sn-glycerol 3-phosphate O-acyltransferase (n-C14:0) | H+ + Myristoyl-ACP + 1-tetradecanoyl-sn-glycerol 3-phosphate ⇌ ACP + 1,2-ditetradecanoyl-sn-glycerol 3-phosphate | cytosol | 2.3.1.51 | CP118969_1_122 | -
rxn08307_c0: CDP-diacylglycerol synthetase (n-C14:0) | CTP + 1,2-ditetradecanoyl-sn-glycerol 3-phosphate → PPi + H+ + CDP-1,2-ditetradecanoylglycerol | cytosol | 2.7.7.41 | - | -
rxn08306_c0: CDP-diacylglycerol synthetase (n-C12:0) | CTP + 1,2-didodecanoyl-sn-glycerol 3-phosphate → PPi + H+ + CDP-1,2-didodecanoylglycerol | cytosol | 2.7.7.41 | - | -
rxn08085_c0: 1-tetradec-7-enoyl-sn-glycerol 3-phosphate O-acyltransferase (n-C14:1) | Tetradecenoyl-ACP + 1-tetradec-7-enoyl-sn-glycerol 3-phosphate → ACP + 1,2-ditetradec-7-enoyl-sn-glycerol 3-phosphate | cytosol | 2.3.1.51 | CP118969_1_122 | -
rxn08308_c0: CDP-diacylglycerol synthetase (n-C14:1) | CTP + 1,2-ditetradec-7-enoyl-sn-glycerol 3-phosphate → PPi + H+ + CDP-1,2-ditetradec-7-enoylglycerol | cytosol | 2.7.7.41 | - | -
rxn08086_c0: 1-hexadecanoyl-sn-glycerol 3-phosphate O-acyltransferase (n-C16:0) | Palmitoyl-ACP + 1-hexadecanoyl-sn-glycerol 3-phosphate → ACP + 1,2-dihexadecanoyl-sn-glycerol 3-phosphate | cytosol | 2.3.1.51 | CP118969_1_122 | -
rxn08309_c0: CDP-diacylglycerol synthetase (n-C16:0) | CTP + 1,2-dihexadecanoyl-sn-glycerol 3-phosphate → PPi + H+ + CDP-1,2-dihexadecanoylglycerol | cytosol | 2.7.7.41 | - | -
rxn08087_c0: 1-hexadec-7-enoyl-sn-glycerol 3-phosphate O-acyltransferase (n-C16:1) | Hexadecenoyl-ACP + 1-hexadec-9-enoyl-sn-glycerol 3-phosphate → ACP + 1,2-dihexadec-9-enoyl-sn-glycerol 3-phosphate | cytosol | 2.3.1.51 | CP118969_1_122 | -
rxn08310_c0: CDP-diacylglycerol synthetase (n-C16:1) | CTP + 1,2-dihexadec-9-enoyl-sn-glycerol 3-phosphate → PPi + H+ + CDP-1,2-dihexadec-9-enoylglycerol | cytosol | 2.7.7.41 | - | -
rxn08088_c0: 1-octadecanoyl-sn-glycerol 3-phosphate O-acyltransferase (n-C18:0) | H+ + Octadecanoyl-ACP + 1-octadecanoyl-sn-glycerol 3-phosphate → ACP + 1,2-dioctadecanoyl-sn-glycerol 3-phosphate | cytosol | 2.3.1.51 | CP118969_1_122 | -
rxn08311_c0: CDP-diacylglycerol synthetase (n-C18:0) | CTP + 1,2-dioctadecanoyl-sn-glycerol 3-phosphate → PPi + H+ + CDP-1,2-dioctadecanoylglycerol | cytosol | 2.7.7.41 | - | -
rxn08089_c0: 1-octadec-7-enoyl-sn-glycerol 3-phosphate O-acyltransferase (n-C18:1) | Octadecenoyl-ACP + 1-octadec-11-enoyl-sn-glycerol 3-phosphate → ACP + 1,2-dioctadec-11-enoyl-sn-glycerol 3-phosphate | cytosol | 2.3.1.51 | CP118969_1_122 | -
rxn08312_c0: CDP-diacylglycerol synthetase (n-C18:1) | CTP + 1,2-dioctadec-11-enoyl-sn-glycerol 3-phosphate → PPi + H+ + CDP-1,2-dioctadec-11-enoylglycerol | cytosol | 2.7.7.41 | - | -
rxn10211_c0: palmitoyl-1-acylglycerol-3-phosphate O-acyltransferase | Palmitoyl-CoA + 1-hexadecanoyl-sn-glycerol 3-phosphate → CoA + 1,2-dihexadecanoyl-sn-glycerol 3-phosphate | cytosol | 2.3.1.51 | CP118969_1_122 | -
rxn10212_c0: myristoyl-1-acylglycerol-3-phosphate O-acyltransferase | H+ + Myristoyl-CoA + 1-tetradecanoyl-sn-glycerol 3-phosphate → CoA + 1,2-ditetradecanoyl-sn-glycerol 3-phosphate | cytosol | 2.3.1.51 | CP118969_1_122 | -
rxn10213_c0: stearoyl-1-acylglycerol-3-phosphate O-acyltransferase | H+ + 1-octadecanoyl-sn-glycerol 3-phosphate + strcoa → CoA + 1,2-dioctadecanoyl-sn-glycerol 3-phosphate | cytosol | 2.3.1.51 | CP118969_1_122 | -
rxn10214_c0: isoheptadecanoyl-1-acylglycerol-3-phosphate O-acyltransferase | fa11coa + 1-isoheptadecanoyl-sn-glycerol 3-phosphate → H+ + CoA + 1,2-diisoheptadecanoyl-sn-glycerol 3-phosphate | cytosol | 2.3.1.51 | CP118969_1_122 | -
rxn10220_c0: isoheptadecanoyl-phosphatidate cytidylyltransferase | CTP + 1,2-diisoheptadecanoyl-sn-glycerol 3-phosphate ⇌ PPi + H+ + CDP-1,2-diisoheptadecanoylglycerol | cytosol | 2.7.7.41 | - | -
rxn10215_c0: anteisoheptadecanoyl-1-acylglycerol-3-phosphate O-acyltransferase | fa12coa + 1-anteisoheptadecanoyl-sn-glycerol 3-phosphate → H+ + CoA + 1,2-dianteisoheptadecanoyl-sn-glycerol 3-phosphate | cytosol | 2.3.1.51 | CP118969_1_122 | -
rxn10221_c0: anteisoheptadecanoyl-phosphatidate cytidylyltransferase | CTP + 1,2-dianteisoheptadecanoyl-sn-glycerol 3-phosphate ⇌ PPi + H+ + CDP-1,2-dianteisoheptadecanoylglycerol | cytosol | 2.7.7.41 | - | -
rxn10216_c0: isotetradecanoyl-1-acylglycerol-3-phosphate O-acyltransferase | fa1coa + 1-isotetradecanoyl-sn-glycerol 3-phosphate → H+ + CoA + 1,2-diisotetradecanoyl-sn-glycerol 3-phosphate | cytosol | 2.3.1.51 | CP118969_1_122 | -
rxn10222_c0: isotetradecanoyl-phosphatidate cytidylyltransferase | CTP + 1,2-diisotetradecanoyl-sn-glycerol 3-phosphate ⇌ PPi + H+ + CDP-1,2-diisotetradecanoylglycerol | cytosol | 2.7.7.41 | - | -
rxn10217_c0: isopentadecanoyl-1-acylglycerol-3-phosphate O-acyltransferase | fa3coa + 1-isopentadecanoyl-sn-glycerol 3-phosphate → H+ + CoA + 1,2-diisopentadecanoyl-sn-glycerol 3-phosphate | cytosol | 2.3.1.51 | CP118969_1_122 | -
rxn10223_c0: isopentadecanoyl-phosphatidate cytidylyltransferase | CTP + 1,2-diisopentadecanoyl-sn-glycerol 3-phosphate ⇌ PPi + H+ + CDP-1,2-diisopentadecanoylglycerol | cytosol | 2.7.7.41 | - | -
rxn10218_c0: anteisopentadecanoyl-1-acylglycerol-3-phosphate O-acyltransferase | fa4coa + 1-anteisopentadecanoyl-sn-glycerol 3-phosphate → H+ + CoA + 1,2-dianteisopentadecanoyl-sn-glycerol 3-phosphate | cytosol | 2.3.1.51 | CP118969_1_122 | -
rxn10224_c0: anteisopentadecanoyl-phosphatidate cytidylyltransferase | CTP + 1,2-dianteisopentadecanoyl-sn-glycerol 3-phosphate ⇌ PPi + H+ + CDP-1,2-dianteisopentadecanoylglycerol | cytosol | 2.7.7.41 | - | -
rxn10219_c0: isohexadecanoyl-1-acylglycerol-3-phosphate O-acyltransferase | fa6coa + 1-isohexadecanoyl-sn-glycerol 3-phosphate → H+ + CoA + 1,2-diisohexadecanoyl-sn-glycerol 3-phosphate | cytosol | 2.3.1.51 | CP118969_1_122 | -
rxn10225_c0: isohexadecanoyl-phosphatidate cytidylyltransferase | CTP + 1,2-diisohexadecanoyl-sn-glycerol 3-phosphate ⇌ PPi + H+ + CDP-1,2-diisohexadecanoylglycerol | cytosol | 2.7.7.41 | - | -
rxn10457_c0: CDP-2-O-(3'-hydroxy)geranyl-3-O-geranyl-sn-glycerol synthase | CTP + 2-O-(3’-hydroxy)geranyl-3-O-geranyl-sn-glycerol → PPi + CDP-2-O-(3’-hydroxy)geranyl-3-O-geranyl-sn-glycerol | cytosol | 2.7.7.41 | - | -

Genes: CP118969_1_1429, CP118969_1_122